One subsystem of Clostridium_sp_SS2_1 (ChildrenGutMicrobialGEMs), a genome-scale metabolic model of an organism that the file does not name: 4 reactions.

1. Isocitrate:NADP+ oxidoreductase (decarboxylating), EC 1.1.1.42
   NADP + Isocitrate ⇌ H+ + Oxalosuccinate + NADPH  (cytosol)

2. Oxalosuccinate:NADP+ oxidoreductase (decarboxylating), EC 1.1.1.42
   H+ + Oxalosuccinate → CO2 + 2-Oxoglutarate  (cytosol)

3. (S)-Malate hydro-lyase, EC 4.2.1.2
   L-Malate ⇌ Fumarate + H2O  (cytosol)

4. Citrate oxaloacetate-lyase ((pro-3S)-CH2COO- -> acetyl-CoA), EC 2.3.3.1
   Acetyl-CoA + H2O + Oxaloacetate → H+ + CoA + Citrate  (cytosol)

Subsystem: Citrate cycle (TCA cycle)